Path2Models BMID000000142801: Reactions with no subsystem
Organism: Klebsiella pneumoniae KCTC 2242
22 reactions and 65 genes.

reaction | equation | compartment | EC | gene rule | PMID
succinate:acceptor oxidoreductase | AH2 + fumarate(2-) <-> succinate(2-) + an oxidized electron acceptor | intracellular | 1.3.99.1 | KPN2242_00820 or KPN2242_00825 or KPN2242_00830 or KPN2242_00835 or KPN2242_06490 or KPN2242_06495 or KPN2242_06500 or KPN2242_06505 or KPN2242_10530 | -
R02508 | H(+) + succinate(2-) + cystathionine <-> L-cysteine zwitterion + O-succinyl-L-homoserinate(1-) | intracellular | 2.5.1.48 | KPN2242_24210 | -
O3-acetyl-L-serine:thiosulfate 2-amino-2-carboxyethyltransferase (reducing, L-cysteine-forming) | H(+) + thioredoxin + trioxidosulfanidosulfate(1-) + O-acetyl-L-serine zwitterion <-> thioredoxin disulfide + acetate + L-cysteine zwitterion + HSO(3)(-) | intracellular | 2.5.1.47, 2.5.1.49, 4.2.99.8 | KPN2242_04450 or KPN2242_16865 or KPN2242_16910 | -
citrate oxaloacetate-lyase (forming acetate from the pro-S carboxymethyl group of citrate) | citrate <-> acetate + oxaloacetate | intracellular | 4.1.3.6 | KPN2242_02600 or KPN2242_02605 or KPN2242_02610 or KPN2242_05220 or KPN2242_06485 | -
methanol:hydrogen-peroxide oxidoreductase | 2 H2O + formaldehyde <-> methanol + hydrogen peroxide | intracellular | 1.11.1.21, 1.11.1.6, 1.11.1.7 | KPN2242_09300 or KPN2242_12000 | -
R07462 | C15814 <-> C15815 | intracellular | 2.7.7.73 | KPN2242_24820 | -
R07465 | 2-iminoacetate + C15815 + L-tyrosine zwitterion <-> 4-methyl-5-(2-phosphonatooxyethyl)thiazole(2-) | intracellular | - | KPN2242_24810 | -
R07464 | 4-methyl-5-(2-phosphonatooxyethyl)thiazole(2-) <-> C15815 + 1-deoxy-D-xylulose 5-phosphate(2-) + L-tyrosine zwitterion | intracellular | - | KPN2242_24810 or KPN2242_24805 | -
Cystathionine L-homocysteine-lyase (deaminating) | H2O + cystathionine <-> homocysteine zwitterion + NH4(+) + pyruvate | intracellular | 4.4.1.8 | KPN2242_10340 or KPN2242_20220 | -
2-Acetolactate pyruvate-lyase (carboxylating) | pyruvate + 2-Hydroxyethyl-ThPP <-> H(+) + 2-acetyllactate + Thiamine diphosphate | intracellular | 2.2.1.6 | KPN2242_02845 or KPN2242_02850 or KPN2242_13260 or KPN2242_18385 or KPN2242_23450 or KPN2242_23455 or KPN2242_24350 or KPN2242_24355 | -
pyruvate:NAD+ 2-oxidoreductase (CoA-acetylating) | CoA + pyruvate + NAD(+) <-> NADH(2-) + CO(2) + acetyl-CoA(4-) | intracellular | 1.2.1.-, 1.2.1.51, 1.2.4.1, 1.8.1.4, 2.3.1.12 | KPN2242_03030 or KPN2242_03035 or KPN2242_03040 or KPN2242_03735 or KPN2242_03740 or KPN2242_03745 or KPN2242_03750 or KPN2242_07105 or KPN2242_07725 or KPN2242_14405 | -
Acetyl-CoA:carbon-dioxide ligase (ADP-forming) | acetyl-CoA(4-) + Carboxybiotin-carboxyl-carrier protein <-> malonyl-CoA(5-) + Holo-[carboxylase] | intracellular | 6.4.1.2 | KPN2242_03440 or KPN2242_03770 or KPN2242_16625 or KPN2242_21350 or KPN2242_21355 | -
biotin-carboxyl-carrier-protein:carbon-dioxide ligase (ADP-forming) | ATP + bicarbonate + Holo-[carboxylase] <-> Carboxybiotin-carboxyl-carrier protein + ADP + phosphate | intracellular | 6.3.4.14 | KPN2242_03770 or KPN2242_21355 or KPN2242_03440 or KPN2242_16625 or KPN2242_21350 | -
2-Oxoglutarate dehydrogenase complex | CoA + 2-oxoglutarate + NAD(+) <-> NADH(2-) + CO(2) + succinyl-CoA(5-) | intracellular | 1.2.1.52, 1.2.4.2, 1.8.1.4, 2.3.1.61 | KPN2242_03040 or KPN2242_03735 or KPN2242_06510 or KPN2242_06515 | -
2-oxoglutarate:[dihydrolipoyllysine-residue succinyltransferase]-lipoyllysine 2-oxidoreductase (decarboxylating, acceptor-succinylating) | 2 H(+) + 2-oxoglutarate + Enzyme N6-(lipoyl)lysine <-> CO(2) + [Dihydrolipoyllysine-residue succinyltransferase] S-succinyldihydrolipoyllysine | intracellular | 1.2.4.2 | KPN2242_03040 or KPN2242_03735 or KPN2242_06510 or KPN2242_06515 | -
R09094 | H(+) + formate <-> CO(2) + H2 | intracellular | - | KPN2242_12240 or KPN2242_12245 or KPN2242_12250 or KPN2242_13405 or KPN2242_23975 or KPN2242_23980 or KPN2242_23985 or KPN2242_23990 | -
RXN-13158.c | NAD(+) + (2R,3S)-3-isopropylmalate(2-) <-> NADH(2-) + CO(2) + 4-methyl-2-oxopentanoate | intracellular | 1.1.1.85 | KPN2242_02830 | -
2-Propyn-1-al:NAD+ oxidoreductase | H2O + prop-2-ynal + NAD(+) <-> 2 H(+) + NADH(2-) + propynoate | intracellular | 1.2.1.3 | KPN2242_17925 | -
L-Histidinol:NAD+ oxidoreductase | 3 H(+) + 2 NADH(2-) + L-histidine zwitterion <-> L-histidinol(1+) + H2O + 2 NAD(+) | intracellular | 1.1.1.23 | KPN2242_15440 | -
citrate hydroxymutase | isocitrate(3-) <-> citrate | intracellular | 4.2.1.3 | KPN2242_03060 or KPN2242_09490 | -
3-isopropylmalate dehydratase | (2S)-2-isopropylmalate(2-) <-> (2R,3S)-3-isopropylmalate(2-) | intracellular | 4.2.1.33 | KPN2242_02825 or KPN2242_02820 | -
BIOMASS_REACTION | glycine + L-tyrosine zwitterion + L-aspartate(1-) + L-lysinium(1+) + L-threonine zwitterion + L-isoleucine zwitterion + L-leucine zwitterion + L-valine zwitterion + L-argininium(1+) + L-asparagine zwitterion + glutamate(1-) + L-glutamine zwitterion + L-proline + L-histidine zwitterion + L-alanine zwitterion + L-serine + L-cysteine zwitterion + L-methionine zwitterion + L-phenylalanine + L-tryptophan zwitterion + AMP + GMP(3-) + CMP + UMP(2-) + dAMP + dGMP(2-) + dCMP(2-) + dTMP + glycogen + ATP -> ADP + phosphate + biomass | biomass | - | - | -